One subsystem of AGORA 1.03 Pseudomonas putida F1, a genome-scale metabolic model of Pseudomonas putida F1: 5 reactions and 16 genes.

1. Cytochrome Cbb3 oxidase (Ubiquinol)
   4 H+ [cytosol] + 0.5 O2 [cytosol] + Ubiquinol-8 [cytosol] → H2O [cytosol] + 4 H+ [extracellular space] + Ubiquinone-8 [cytosol]
   Genes: 351746.4.peg.820 and 351746.4.peg.821 and 351746.4.peg.822 and 351746.4.peg.823

2. cytochrome-c oxidase (2 protons)
   2 Ferrocytochrome C + 2 H+ + 0.5 O2 → 2 Ferricytochrome c + H2O  (cytosol)
   Genes: g.1033.peg.679 or (g.1033.peg.252 or g.1033.peg.439) or g.1033.peg.736 or (g.1033.peg.129 or g.1033.peg.294) or (g.1033.peg.186 or g.1033.peg.820) or (g.1033.peg.958 or g.1033.peg.341) or g.1033.peg.706

3. cytochrome-c oxidase (H+/e- = 2), EC 1.9.3.1
   2 Ferrocytochrome C [cytosol] + 6 H+ [cytosol] + 0.5 O2 [cytosol] → 2 Ferricytochrome c [cytosol] + H2O [cytosol] + 4 H+ [extracellular space]
   Genes: g.1033.peg.706 and g.1033.peg.736 and g.1033.peg.679 and unknown gene

4. Cytochrome oxidase, proton pump (Menaquinol)
   4 H+ [cytosol] + Menaquinol 8 [cytosol] + 0.5 O2 [cytosol] → H2O [cytosol] + 4 H+ [extracellular space] + Menaquinone 8 [cytosol]
   Genes: 351746.4.peg.820 and 351746.4.peg.821 and 351746.4.peg.822 and 351746.4.peg.823

5. Inorganic Diphosphatase, EC 3.6.1.1
   H2O + Diphosphate → H+ + 2 phosphate  (cytosol)
   Genes: g.1033.peg.4798

Genes: 351746.4.peg.820, 351746.4.peg.821, 351746.4.peg.822, 351746.4.peg.823, g.1033.peg.679, g.1033.peg.252, g.1033.peg.439, g.1033.peg.736, g.1033.peg.129, g.1033.peg.294, g.1033.peg.186, g.1033.peg.820, g.1033.peg.958, g.1033.peg.341, g.1033.peg.706, g.1033.peg.4798

Subsystem: Oxidative phosphorylation